# Steroid degradation - Mycobacterium tuberculosis variant bovis BCG Tokyo 172
KEGG pathway mbt00984
Organism: Mycobacterium tuberculosis variant bovis BCG Tokyo 172 (Prokaryotes > Bacteria > Actinomycetota > Mycobacterium)
Genes are placed on KEGG's reference pathway by orthology. The organism may not use every step.
Class: Metabolism > Xenobiotics biodegradation and metabolism

Reactions
  Cholesterol => Cholest-4-en-3-one. Cholesterol + Oxygen <=> Cholest-4-en-3-one + Hydrogen peroxide (R01459, EC 1.1.3.6). Catalysed by cholesterol oxidase: choD (JTY_3479).
  Cholest-4-en-3-one => Delta4-Dafachronic acid. Cholest-4-en-3-one + 6 Reduced ferredoxin + 6 H+ + 3 Oxygen <=> Delta4-Dafachronic acid + 6 Oxidized ferredoxin + 4 H2O (R11357, EC 1.14.15.29). Catalysed by cholest-4-en-3-one 26-monooxygenase: cyp125 (JTY_3610).
  Androstenedione => Androsta-1,4-diene-3,17-dione. Androstenedione + Acceptor <=> Androsta-1,4-diene-3,17-dione + Reduced acceptor (R09884, EC 1.3.99.4). Catalysed by 3-oxosteroid 1-dehydrogenase: JTY_3602.
  Androsta-1,4-diene-3,17-dione => 9alpha-Hydroxyandrosta-1,4-diene-3,17-dione. Androsta-1,4-diene-3,17-dione + 2 Reduced ferredoxin + 2 H+ + Oxygen <=> 9alpha-Hydroxyandrosta-1,4-diene-3,17-dione + 2 Oxidized ferredoxin + H2O (R09860, EC 1.14.15.30). Catalysed by 3-ketosteroid 9alpha-monooxygenase subunit A: JTY_3591; 3-ketosteroid 9alpha-monooxygenase subunit B: hmp (JTY_3637).
  3-Hydroxy-9,10-secoandrosta-1,3,5(10)-triene-9,17-dione => 3,4-Dihydroxy-9,10-secoandrosta-1,3,5(10)-triene-9,17-dione. 3-Hydroxy-9,10-secoandrosta-1,3,5(10)-triene-9,17-dione + Reduced FMN + Oxygen <=> 3,4-Dihydroxy-9,10-secoandrosta-1,3,5(10)-triene-9,17-dione + FMN + H2O (R09819, EC 1.14.14.12). Catalysed by 3-hydroxy-9,10-secoandrosta-1,3,5(10)-triene-9,17-dione monooxygenase: JTY_3636; 3-hydroxy-9,10-secoandrosta-1,3,5(10)-triene-9,17-dione monooxygenase reductase component: JTY_3633.
  3,4-Dihydroxy-9,10-secoandrosta-1,3,5(10)-triene-9,17-dione => 3-Hydroxy-5,9,17-trioxo-4,5:9,10-disecoandrosta-1(10),2-dien-4-oate. 3,4-Dihydroxy-9,10-secoandrosta-1,3,5(10)-triene-9,17-dione + Oxygen <=> 3-Hydroxy-5,9,17-trioxo-4,5:9,10-disecoandrosta-1(10),2-dien-4-oate (R04597, EC 1.13.11.25). Catalysed by 3,4-dihydroxy-9,10-secoandrosta-1,3,5(10)-triene-9,17-dione 4,5-dioxygenase: bphC (JTY_3634).
  3-Hydroxy-5,9,17-trioxo-4,5:9,10-disecoandrosta-1(10),2-dien-4-oate => 3-[(3aS,4S,7aS)-7a-Methyl-1,5-dioxo-octahydro-1H-inden-4-yl]propanoate. 3-Hydroxy-5,9,17-trioxo-4,5:9,10-disecoandrosta-1(10),2-dien-4-oate + H2O <=> 3-[(3aS,4S,7aS)-7a-Methyl-1,5-dioxo-octahydro-1H-inden-4-yl]propanoate + (2Z,4Z)-2-Hydroxyhexa-2,4-dienoate (R09883, EC 3.7.1.17). Catalysed by 4,5:9,10-diseco-3-hydroxy-5,9,17-trioxoandrosta-1(10),2-diene-4-oate hydrolase: bphD (JTY_3635).
  3-[(3aS,4S,7aS)-7a-Methyl-1,5-dioxo-octahydro-1H-inden-4-yl]propanoate => 3-[(3aS,4S,7aS)-7a-Methyl-1,5-dioxo-octahydro-1H-inden-4-yl]propanoyl-CoA. ATP + 3-[(3aS,4S,7aS)-7a-Methyl-1,5-dioxo-octahydro-1H-inden-4-yl]propanoate + CoA <=> AMP + Diphosphate + 3-[(3aS,4S,7aS)-7a-Methyl-1,5-dioxo-octahydro-1H-inden-4-yl]propanoyl-CoA (R10769, EC 6.2.1.41). Catalysed by HIP---CoA ligase: fadD3 (JTY_3626).
  3-[(3aS,4S,7aS)-7a-Methyl-1,5-dioxo-octahydro-1H-inden-4-yl]propanoyl-CoA <=> 3-[(3aS,4S,5R,7aS)-5-Hydroxy-7a-methyl-1-oxooctahydro-1H-inden-4-yl]propanoyl-CoA (R13475, EC 1.1.-.-). Catalysed by hydroxylacyl dehydrogenase: JTY_3624.
  3-[(3aS,4S,5R,7aS)-5-Hydroxy-7a-methyl-1-oxooctahydro-1H-inden-4-yl]propanoyl-CoA => (2E)-3-[(3aS,4S,5R,7aS)-5-Hydroxy-7a-methyl-1-oxooctahydro-1H-inden-4-yl]prop-2-enoyl-CoA. 3-[(3aS,4S,5R,7aS)-5-Hydroxy-7a-methyl-1-oxooctahydro-1H-inden-4-yl]propanoyl-CoA + Acceptor <=> (2E)-3-[(3aS,4S,5R,7aS)-5-Hydroxy-7a-methyl-1-oxooctahydro-1H-inden-4-yl]prop-2-enoyl-CoA + Reduced acceptor (R13476, EC 1.3.99.-). Catalysed by 5OH-HIP-CoA dehydrogenase: fadE33 (JTY_3629); 5OH-HIP-CoA dehydrogenase: fadE30 (JTY_3625).
  (2E)-3-[(3aS,4S,5R,7aS)-5-Hydroxy-7a-methyl-1-oxooctahydro-1H-inden-4-yl]prop-2-enoyl-CoA => 3-[(3aS,4S,5R,7aS)-5-Hydroxy-7a-methyl-1-oxooctahydro-1H-inden-4-yl]-3-hydroxypropanoyl-CoA. (2E)-3-[(3aS,4S,5R,7aS)-5-Hydroxy-7a-methyl-1-oxooctahydro-1H-inden-4-yl]prop-2-enoyl-CoA + H2O <=> 3-[(3aS,4S,5R,7aS)-5-Hydroxy-7a-methyl-1-oxooctahydro-1H-inden-4-yl]-3-hydroxypropanoyl-CoA (R13477, EC 4.2.1.-). Catalysed by enoyl-CoA hydratase: JTY_0134.
  3-[(3aS,4S,5R,7aS)-5-Hydroxy-7a-methyl-1-oxooctahydro-1H-inden-4-yl]-3-hydroxypropanoyl-CoA <=> 3-[(3aS,4S,5R,7aS)-5-Hydroxy-7a-methyl-1-oxooctahydro-1H-inden-4-yl]-3-oxopropanoyl-CoA (R13478). Catalysed by 3-hydroxyl acyl-CoA dehydrogenase: JTY_3613.
  3-[(3aS,4S,5R,7aS)-5-Hydroxy-7a-methyl-1-oxooctahydro-1H-inden-4-yl]-3-oxopropanoyl-CoA => Acetyl-CoA + (3aS,4S,5R,7aS)-5-Hydroxy-7a-methyl-1-oxooctahydro-1H-indene-4-carboxyl-CoA. 3-[(3aS,4S,5R,7aS)-5-Hydroxy-7a-methyl-1-oxooctahydro-1H-inden-4-yl]-3-oxopropanoyl-CoA + CoA <=> (3aS,4S,5R,7aS)-5-Hydroxy-7a-methyl-1-oxooctahydro-1H-indene-4-carboxyl-CoA + Acetyl-CoA (R13479, EC 2.3.1.16). Catalysed by acetyl-CoA acyltransferase: ltp1 (JTY_2802), fadA5 (JTY_3611), fadA6 (JTY_3621).
  (3aS,4S,5R,7aS)-5-Hydroxy-7a-methyl-1-oxooctahydro-1H-indene-4-carboxyl-CoA <=> (7aS)-7a-Methyl-1,5-dioxo-2,3,5,6,7,7a-hexahydro-1H-indene-4-carboxyl-CoA (R13480). Catalysed by hydroxylacyl dehydrogenase: JTY_3624; acyl-CoA dehydrogenase: JTY_3618.
  (7aS)-7a-Methyl-1,5-dioxo-2,3,5,6,7,7a-hexahydro-1H-indene-4-carboxyl-CoA => (3R)-2-(2-carboxyethyl)-3-methyl-6-oxocyclohex-1-ene-1-carboxyl-CoA. (7aS)-7a-Methyl-1,5-dioxo-2,3,5,6,7,7a-hexahydro-1H-indene-4-carboxyl-CoA + H2O <=> (3R)-2-(2-carboxyethyl)-3-methyl-6-oxocyclohex-1-ene-1-carboxyl-CoA (R13481, EC 4.1.-.-). Catalysed by HIEC-CoA hydrolase: echA20 (JTY_3615).
  (3R)-2-(2-carboxyethyl)-3-methyl-6-oxocyclohex-1-ene-1-carboxyl-CoA => 9-Carboxy-6-methyl-3,7-dioxononanoyl-CoA. (3R)-2-(2-carboxyethyl)-3-methyl-6-oxocyclohex-1-ene-1-carboxyl-CoA + H2O <=> 9-Carboxy-6-methyl-3,7-dioxononanoyl-CoA (R13482, EC 4.1.-.-). Catalysed by COCHEA-CoA hydrolase alpha subunit: JTY_3616; COCHEA-CoA hydrolase beta subunit: JTY_3617.
  9-Carboxy-6-methyl-3,7-dioxononanoyl-CoA => Acetyl-CoA + 7-Carboxy-4-methyl-5-oxoheptanoyl-CoA. 9-Carboxy-6-methyl-3,7-dioxononanoyl-CoA + CoA <=> 7-Carboxy-4-methyl-5-oxoheptanoyl-CoA + Acetyl-CoA (R13483, EC 2.3.1.16). Catalysed by acetyl-CoA acyltransferase: ltp1, fadA5, fadA6.
  7-Carboxy-4-methyl-5-oxoheptanoyl-CoA => (2E)-7-Carboxy-4-methyl-5-oxohept-2-enoyl-CoA. 7-Carboxy-4-methyl-5-oxoheptanoyl-CoA + Acceptor <=> (2E)-7-Carboxy-4-methyl-5-oxohept-2-enoyl-CoA + Reduced acceptor (R13484, EC 1.3.99.-). Catalysed by acyl-CoA dehydrogenase: fadE31 (JTY_3627); acyl-CoA dehydrogenase: fadE32 (JTY_3628).
  (2E)-7-Carboxy-4-methyl-5-oxohept-2-enoyl-CoA => 7-Carboxy-3-hydroxy-4-methyl-5-oxoheptanoyl-CoA. (2E)-7-Carboxy-4-methyl-5-oxohept-2-enoyl-CoA + H2O <=> 7-Carboxy-3-hydroxy-4-methyl-5-oxoheptanoyl-CoA (R13485, EC 4.2.1.-). Catalysed by enoyl-CoA hydratase: echA13 (JTY_1958).
  Delta4-Dafachronic acid => (25S)-3-Oxocholest-4-en-26-oyl-CoA. ATP + Delta4-Dafachronic acid + CoA <=> AMP + Diphosphate + (25S)-3-Oxocholest-4-en-26-oyl-CoA (R10770, EC 6.2.1.42). Catalysed by 3-oxocholest-4-en-26-oate---CoA ligase: fadD19 (JTY_3579).
  (25S)-3-Oxocholest-4-en-26-oyl-CoA => 3-Oxocholest-4,24-dien-26-oyl-CoA. (25S)-3-Oxocholest-4-en-26-oyl-CoA + Acceptor <=> 3-Oxocholest-4,24-dien-26-oyl-CoA + Reduced acceptor (R13463, EC 1.3.99.-). Catalysed by 3-oxocholest-4-en-26-oyl-CoA dehydrogenase alpha subunit: fadE26 (JTY_3568); 3-oxocholest-4-en-26-oyl-CoA dehydrogenase beta subunit: fadE27 (JTY_3569).
  Cholest-4-en-3-one => (25R)-3-Oxocholest-4-en-26-oate. Cholest-4-en-3-one + 6 Reduced [2Fe-2S] ferredoxin + 3 Oxygen <=> (25R)-3-Oxocholest-4-en-26-oate + 6 Oxidized [2Fe-2S] ferredoxin + 4 H2O (R11361, EC 1.14.15.28). Catalysed by cholest-4-en-3-one 26-monooxygenase: cyp142b (JTY_3582), cyp142a (JTY_3583).
  (25R)-3-Oxocholest-4-en-26-oate => (25R)-3-Oxocholest-4-en-26-oyl-CoA. (25R)-3-Oxocholest-4-en-26-oate + ATP + CoA <=> (25R)-3-Oxocholest-4-en-26-oyl-CoA + AMP + Diphosphate (R13461, EC 6.2.1.42). Catalysed by 3-oxocholest-4-en-26-oate---CoA ligase: fadD19.
  (25R)-3-Oxocholest-4-en-26-oyl-CoA <=> (25S)-3-Oxocholest-4-en-26-oyl-CoA (R13462, EC 5.1.99.4). Catalysed by alpha-methylacyl-CoA racemase: far (JTY_0877), mcr (JTY_1178).
  Cholesterol => Cholest-4-en-3-one. Cholesterol + NAD+ <=> Cholest-4-en-3-one + NADH + H+ (R09920, EC 1.1.1.145, 5.3.3.1). Catalysed by 3beta-hydroxy-Delta5-steroid dehydrogenase / steroid Delta-isomerase: JTY_1139.
  5-Androstene-3,17-dione <=> Androstenedione (R09955, EC 5.3.3.1). Catalysed by steroid Delta-isomerase: JTY_0782.
  3,24-Dioxocholest-4-en-26-oyl-CoA => Propanoyl-CoA + 3-Oxochol-4-en-24-oyl-CoA. 3,24-Dioxocholest-4-en-26-oyl-CoA + CoA <=> 3-Oxochol-4-en-24-oyl-CoA + Propanoyl-CoA (R13467, EC 2.3.1.16). Catalysed by acetyl-CoA acyltransferase: ltp1, fadA5, fadA6.
  3-Oxochol-4-en-24-oyl-CoA => 3-Oxochol-4,22-dien-24-oyl-CoA. 3-Oxochol-4-en-24-oyl-CoA + Acceptor <=> 3-Oxochol-4,22-dien-24-oyl-CoA + Reduced acceptor (R13468, EC 1.3.99.-). Catalysed by 3-oxochol-4-en-24-oyl-CoA dehydrogenase: fadE34 (JTY_3639).
  3-Oxochol-4,22-dien-24-oyl-CoA => (22S)-Hydroxy-3-oxochol-4-en-24-oyl-CoA. 3-Oxochol-4,22-dien-24-oyl-CoA + H2O <=> (22S)-Hydroxy-3-oxochol-4-en-24-oyl-CoA (R13469). Catalysed by 3-oxochol-4,22-dien-24-oyl-CoA hydratase (S-form): JTY_3603.
  (22S)-Hydroxy-3-oxochol-4-en-24-oyl-CoA => 3,22-Dioxochol-4-en-24-oyl-CoA. (22S)-Hydroxy-3-oxochol-4-en-24-oyl-CoA + NAD+ <=> 3,22-Dioxochol-4-en-24-oyl-CoA + NADH + H+ (R13470, EC 1.1.1.-). Catalysed by (22S)-hydroxy-3-oxochol-4-en-24-oyl-CoA dehydrogenase: fabG (JTY_3566).
  3,22-Dioxochol-4-en-24-oyl-CoA => Acetyl-CoA + 3-Oxopregnene-20-carboxyl-CoA. 3,22-Dioxochol-4-en-24-oyl-CoA + CoA <=> 3-Oxopregnene-20-carboxyl-CoA + Acetyl-CoA (R13471, EC 2.3.1.16). Catalysed by acetyl-CoA acyltransferase: ltp1, fadA5, fadA6.
  3-Oxopregnene-20-carboxyl-CoA => 3-Oxo-4,17-pregnadiene-20-carboxyl-CoA. 3-Oxopregnene-20-carboxyl-CoA + Acceptor <=> 3-Oxo-4,17-pregnadiene-20-carboxyl-CoA + Reduced acceptor (R13472). Catalysed by 3-oxo-4-pregnene-20-carboxyl-CoA dehydrogenase alpha subunit: fadE28 (JTY_3609); 3-oxo-4-pregnene-20-carboxyl-CoA dehydrogenase beta subunit: fadE29 (JTY_3608).
  3-Oxo-4,17-pregnadiene-20-carboxyl-CoA => 17-Hydroxy-3-oxo-4-pregnene-20-carboxyl-CoA. 3-Oxo-4,17-pregnadiene-20-carboxyl-CoA + H2O <=> 17-Hydroxy-3-oxo-4-pregnene-20-carboxyl-CoA (R13473, EC 4.2.1.-). Catalysed by 3-oxo-4,17-pregnadiene-20-carboxyl-CoA hydratase alpha subunit: JTY_3607; 3-oxo-4,17-pregnadiene-20-carboxyl-CoA hydratase beta subunit: JTY_3606.
  17-Hydroxy-3-oxo-4-pregnene-20-carboxyl-CoA => Propanoyl-CoA + Androstenedione. 17-Hydroxy-3-oxo-4-pregnene-20-carboxyl-CoA <=> Androstenedione + Propanoyl-CoA (R13474, EC 4.1.3.-). Catalysed by 17-hydroxy-3-oxo-4-pregnene-20-carboxyl-CoA lyase: ltp2 (JTY_3605).
